699037.5 (emmamglass/PATHGENN): Streptomycin biosynthesis
Organism: Clostridioides difficile M68
3 reactions and 12 genes.
The model file names no subsystems; reactions are grouped by the subsystem or pathway that their identifiers have in BiGG, VMH, KEGG or MetaCyc, so a group may be only a fragment of its pathway.
Gene identifiers with a prefix, such as cdf:CD630_24590, appear to be sequence matches in KEGG and can belong to other species.

1. Hexokinase (rxn34232_c), EC 2.7.1.1, 2.7.1.2
   D-Glucose + ATP <-> ADP + H+ + D-glucose-6-phosphate  (cytosol)
   Genes: cdf:CD630_24590 or myl:C3E77_01360 or tki:TKV_c10940 or mtim:DIR46_18455 or plw:D5F53_09795 or mfla:GO485_10425 or pnr:AT302_01195 or bce:BC0441 or upv:EJN92_03410 or aqt:FN924_15425

2. myo-Inositol:NAD+ 2-oxidoreductase (rxn00879_c), EC 1.1.1.18
   L-Inositol + NAD <-> 2-Inosose + NADH + H+  (cytosol)
   Genes: phy:AJ81_08215

3. Dtdp-Glucose 4,6-Dehydratase (rxn33182_c), EC 4.2.1.46
   dTDPglucose -> dTDP-4-oxo-6-deoxy-D-glucose + H2O  (cytosol)
   Genes: fus:HMPREF0409_01004